Path2Models BMID000000141737: Glutathione metabolism
Organism: Francisella tularensis subsp. holarctica (strain FTNF002-00 / FTA)
13 reactions and 10 genes.
The model assigns no subsystems; reactions are grouped by the KEGG pathway of their KEGG reaction, so a group may be only a fragment of its pathway. Arrows are two-way because the pipeline did not curate directions.

1. S-adenosylmethioninamine:spermidine 3-aminopropyltransferase (MNXR4895_i), EC 2.5.1.16, 2.5.1.22
   H(+) + 5'-S-methyl-5'-thioadenosine + spermine(4+) <-> spermidine(3+) + S-adenosylmethioninaminium  (intracellular)
   Genes: FTA_0525

2. S-adenosylmethioninamine:putrescine 3-aminopropyltransferase (MNXR4892_i), EC 2.5.1.16
   H(+) + spermidine(3+) + 5'-S-methyl-5'-thioadenosine <-> putrescine + S-adenosylmethioninaminium  (intracellular)
   Genes: FTA_0525

3. S-adenosylmethioninamine:cadaverine 3-aminopropyltransferase (MNXR60752_i), EC 2.5.1.16
   H(+) + 5'-S-methyl-5'-thioadenosine + aminopropylcadaverine <-> S-adenosylmethioninaminium + cadaverine  (intracellular)
   Genes: FTA_0525

4. (5-Glutamyl)-peptide:amino-acid 5-glutamyltransferase (MNXR48635_i), EC 2.3.2.2
   H2O + R-S-Glutathione <-> H(+) + R-S-Cysteinylglycine + L-glutamate  (intracellular)
   Genes: FTA_0809

5. R04951 (MNXR15854_i), EC 3.4.11.1, 3.4.11.2, 3.4.11.23, 3.4.13.-
   H2O + R-S-Cysteinylglycine <-> S-alkyl-L-cysteine + glycine  (intracellular)
   Genes: FTA_2070 or FTA_1168 or FTA_1564

6. gamma-L-glutamyl-L-cysteine:glycine ligase (ADP-forming) (MNXR2832_i), EC 6.3.2.3
   H(+) + glutathione + ADP + phosphate <-> glycine + ATP + L-gamma-glutamyl-L-cysteinate(1-)  (intracellular)
   Genes: FTA_1357

7. L-glutamate:L-cysteine gamma-ligase (ADP-forming) (MNXR32879_i), EC 6.3.2.2
   H(+) + L-gamma-glutamyl-L-cysteinate(1-) + ADP + phosphate <-> ATP + L-cysteine zwitterion + L-glutamate  (intracellular)
   Genes: FTA_1379

8. L-cysteinylglycine dipeptidase (MNXR718_i), EC 3.4.11.1, 3.4.11.2, 3.4.11.23, 3.4.13.-, 3.4.13.18, 3.4.13.3
   H2O + L-cysteinylglycine <-> glycine + L-cysteine zwitterion  (intracellular)
   Genes: FTA_2070 or FTA_1168 or FTA_1564

9. glutathione gamma-glutamylaminopeptidase (MNXR31648_i), EC 2.3.2.2, 3.4.11.4, 3.4.19.13
   H2O + glutathione <-> L-cysteinylglycine + L-glutamate  (intracellular)
   Genes: FTA_0809

10. glutathione:L-amino-acid 5-glutamyltransferase (MNXR54737_i), EC 2.3.2.2
   H(+) + an L-amino acid + glutathione <-> 5-L-glutamyl amino acid + L-cysteinylglycine  (intracellular)
   Genes: FTA_0809

11. Isocitrate:NADP+ oxidoreductase (decarboxylating) (MNXR31729_i), EC 1.1.1.42
   CO(2) + 2-oxoglutarate + NADPH <-> NADP(+) + isocitrate(3-)  (intracellular)
   Genes: FTA_0622

12. glutathione:NADP+ oxidoreductase (MNXR2826_i), EC 1.6.4.2, 1.8.1.7
   H(+) + glutathione disulfide(2-) + NADPH <-> NADP(+) + 2 glutathione  (intracellular)
   Genes: FTA_1321

13. glutathione:hydrogen-peroxide oxidoreductase (MNXR2828_i), EC 1.11.1.9
   hydrogen peroxide + 2 glutathione <-> glutathione disulfide(2-) + 2 H2O  (intracellular)
   Genes: FTA_1469